Citric Acid Cycle in Providencia sneebia DSM 19967
Subsystem of EMBL GEMs Providencia sneebia DSM 19967, a genome-scale metabolic model of Providencia sneebia DSM 19967. It holds 15 reactions and 25 genes.
The model file names no subsystems; reactions are grouped by the subsystem or pathway that their identifiers have in BiGG, VMH, KEGG or MetaCyc, so a group may be only a fragment of its pathway.

reaction | equation | compartment | EC | gene rule | PMID
FRD3: Fumarate reductase | 2-Demethylmenaquinol 8 + Fumarate => 2-Demethylmenaquinone 8 + Succinate | cytosol | 1.3.99.1 | WP_008914613.1 and WP_008914614.1 and WP_008914615.1 and WP_008914616.1 | -
SUCOAS: Succinyl-CoA synthetase (ADP-forming) | ATP + Coenzyme A + Succinate <=> ADP + Phosphate + Succinyl-CoA | cytosol | 6.2.1.5 | WP_008915061.1 and WP_008915062.1 | -
FUM: Fumarase | Fumarate + H2O <=> L-Malate | cytosol | 4.2.1.2 | WP_008914551.1 or WP_008915722.1 | -
MDH: Malate dehydrogenase | L-Malate + Nicotinamide adenine dinucleotide <=> H+ + Nicotinamide adenine dinucleotide - reduced + Oxaloacetate | cytosol | 1.1.1.37 | WP_008913981.1 | -
CS: Citrate synthase | Acetyl-CoA + H2O + Oxaloacetate => Citrate + Coenzyme A + H+ | cytosol | 2.3.3.3 | WP_008915054.1 | -
ACONT: Aconitase | Citrate <=> Isocitrate | cytosol | 4.2.1.3 | WP_008915748.1 or WP_008916369.1 | -
ACONTb: Aconitase (half-reaction B, Isocitrate hydro-lyase) | Cis-Aconitate + H2O <=> Isocitrate | cytosol | 4.2.1.3 | WP_008915748.1 or WP_008916369.1 | -
ICDHyr: Isocitrate dehydrogenase (NADP) | Isocitrate + Nicotinamide adenine dinucleotide phosphate <=> 2-Oxoglutarate + CO2 + Nicotinamide adenine dinucleotide phosphate - reduced | cytosol | 1.1.1.42 | WP_008915914.1 | -
AKGDH: 2-Oxogluterate dehydrogenase | 2-Oxoglutarate + Coenzyme A + Nicotinamide adenine dinucleotide => CO2 + Nicotinamide adenine dinucleotide - reduced + Succinyl-CoA | cytosol | 2.3.1.61 | WP_008915059.1 and WP_008915060.1 and WP_043892721.1 | -
ACONTa: Aconitase (half-reaction A, Citrate hydro-lyase) | Citrate <=> Cis-Aconitate + H2O | cytosol | 4.2.1.3 | WP_008915748.1 or WP_008916369.1 | -
CITL: Citrate lyase | Citrate => Acetate + Oxaloacetate | cytosol | 4.1.3.6 | (WP_008915396.1 and WP_008915397.1 and WP_043892674.1) or (WP_008915394.1 and WP_008915396.1 and WP_008915397.1 and WP_043892674.1) | -
MDH2: Malate dehydrogenase (ubiquinone 8 as acceptor) | L-Malate + Ubiquinone-8 => Oxaloacetate + Ubiquinol-8 | cytosol | - | WP_008914004.1 | -
MDH3: Malate dehydrogenase (menaquinone 8 as acceptor) | L-Malate + Menaquinone 8 => Menaquinol 8 + Oxaloacetate | cytosol | - | WP_008914004.1 | -
FRD2: Fumarate reductase | Fumarate + Menaquinol 8 => Menaquinone 8 + Succinate | cytosol | - | WP_008914613.1 and WP_008914614.1 and WP_008914615.1 and WP_008914616.1 | -
SUCD1: Succinate dehydrogenase | Flavin adenine dinucleotide reduced + Fumarate => Flavin adenine dinucleotide oxidized + Succinate | cytosol | 1.3.5.1 | WP_008915055.1 and WP_008915056.1 and WP_008915057.1 and WP_008915058.1 | -

Genes: WP_008915748.1, WP_008916369.1, WP_008915059.1, WP_008915060.1, WP_043892721.1, WP_008915396.1, WP_008915397.1, WP_043892674.1, WP_008915394.1, WP_008915054.1, WP_008914613.1, WP_008914614.1, WP_008914615.1, WP_008914616.1, WP_008914551.1, WP_008915722.1, WP_008915914.1, WP_008913981.1, WP_008914004.1, WP_008915055.1, WP_008915056.1, WP_008915057.1, WP_008915058.1, WP_008915061.1, WP_008915062.1